A KEGG organism pathway
Organism: Bacillus cereus 03BB102 (Prokaryotes > Bacteria > Bacilli > Bacillus)
Projected from a reference pathway through KEGG orthologs, so not all of it need apply to this organism.

## Interactions and regulation (reference wiring, genes placed by orthology)
- Key: -> activation, -| inhibition, => induced expression, =| repressed expression, --- binding, -+- dissociation, ..> indirect effect, -/- lost interaction, ... state change.
- dltD/dltD2 --- dltB
- dltC --- D-Alanine

## Genes
- cwlD (BCA_0176): N-acetylmuramoyl-L-alanine amidase CwlD [K01448; EC 3.5.1.28]
- BCA_2507: N-acetylmuramoyl-L-alanine amidase, family 3 [K01448; EC 3.5.1.28]
- BCA_0949: surface-layer N-acetylmuramoyl-L-alanine amidase [K01448; EC 3.5.1.28]
- BCA_1933: N-acetylmuramoyl-L-alanine amidase [K01448; EC 3.5.1.28]
- BCA_1825: N-acetylmuramoyl-L-alanine amidase domain protein [K01448; EC 3.5.1.28]
- BCA_2614: N-acetylmuramoyl-L-alanine amidase, family 3 [K01448; EC 3.5.1.28]
- BCA_1108: S-layer domain protein [K01448; EC 3.5.1.28]
- dltA (BCA_1426): D-alanine--poly(phosphoribitol) ligase, subunit 1 [K03367; EC 6.1.1.13]
- dltB (BCA_1425): D-alanyl-lipoteichoic acid biosynthesis protein DltB [K03739]
- dltC (BCA_1424): D-alanine--poly(phosphoribitol) ligase, subunit 2 [K14188; EC 6.1.1.13]
- dltD (BCA_1423): D-alanyl-lipoteichoic acid biosynthesis protein DltD [K03740]
- dltD2 (BCA_2927): dltD protein [K03740]
- BCA_1523: putative lysylphosphatidylglycerol synthetase MprF [K14205; EC 2.3.2.3]

This pathway is Cationic antimicrobial peptide (CAMP) resistance - Bacillus cereus 03BB102.
KEGG pathway bcx01503
Class: Human Diseases > Drug resistance: antimicrobial
